One carbon pool by folate - Streptococcus pneumoniae AP200 (serotype 11A)
KEGG pathway snp00670
Organism: Streptococcus pneumoniae AP200 (serotype 11A) (Prokaryotes > Bacteria > Bacilli > Streptococcus)
Genes are placed on KEGG's reference pathway by orthology. The organism may not use every step.
Class: Metabolism > Metabolism of cofactors and vitamins

C1-unit interconversion, prokaryotes (module M00140, complete in this genome):
(1) Tetrahydrofolate <=> 5,10-Methylenetetrahydrofolate. 5,10-Methylenetetrahydrofolate + Glycine + H2O <=> Tetrahydrofolate + L-Serine (R00945, EC 2.1.2.1). Catalysed by glycine hydroxymethyltransferase: SPAP_1174.
(2) 5,10-Methylenetetrahydrofolate <=> 5,10-Methenyltetrahydrofolate. 5,10-Methylenetetrahydrofolate + NADP+ <=> 5,10-Methenyltetrahydrofolate + NADPH (R01220, EC 1.5.1.5). Catalysed by methylenetetrahydrofolate dehydrogenase (NADP+) / methenyltetrahydrofolate cyclohydrolase: SPAP_0794.
(3) 5,10-Methenyltetrahydrofolate <=> 10-Formyltetrahydrofolate. 5,10-Methenyltetrahydrofolate + H2O <=> 10-Formyltetrahydrofolate + H+ (R01655, EC 3.5.4.9). Catalysed by methylenetetrahydrofolate dehydrogenase (NADP+) / methenyltetrahydrofolate cyclohydrolase: SPAP_0794.
(4) 10-Formyltetrahydrofolate <=> Tetrahydrofolate. Tetrahydrofolate + Formate + ATP <=> ADP + Orthophosphate + 10-Formyltetrahydrofolate (R00943, EC 6.3.4.3). Catalysed by formate--tetrahydrofolate ligase: SPAP_1254.

Further reactions:
L-Methionine => S-Adenosyl-L-methionine. Orthophosphate + Diphosphate + S-Adenosyl-L-methionine <=> ATP + L-Methionine + H2O (R00177, EC 2.5.1.6). Catalysed by S-adenosylmethionine synthetase: SPAP_0736.
5,10-Methylenetetrahydrofolate <=> Dihydrofolate. dUMP + 5,10-Methylenetetrahydrofolate <=> Dihydrofolate + dTMP (R02101, EC 2.1.1.45). Catalysed by thymidylate synthase: SPAP_0658.
Dihydrofolate <=> Tetrahydrofolate. Tetrahydrofolate + NAD+ <=> Dihydrofolate + NADH + H+ (R00936, EC 1.5.1.3). Catalysed by dihydrofolate reductase: SPAP_1592.
Dihydrofolate <=> Tetrahydrofolate. Tetrahydrofolate + NADP+ <=> Dihydrofolate + NADPH + H+ (R00939, EC 1.5.1.3). Catalysed by dihydrofolate reductase: SPAP_1592.
5,10-Methylenetetrahydrofolate => 5-Methyltetrahydrofolate. 5-Methyltetrahydrofolate + NAD+ <=> 5,10-Methylenetetrahydrofolate + NADH + H+ (R07168, EC 1.5.1.54). Catalysed by methylenetetrahydrofolate reductase (NADH): SPAP_0578.
Folinic acid => 5,10-Methenyltetrahydrofolate. ATP + Folinic acid + H+ <=> ADP + Orthophosphate + 5,10-Methenyltetrahydrofolate (R02301, EC 6.3.3.2). Catalysed by 5-formyltetrahydrofolate cyclo-ligase: SPAP_2140.
5,10-Methenyltetrahydrofolate => Tetrahydrofolate. 5'-Phosphoribosylglycinamide + 5,10-Methenyltetrahydrofolate + H2O <=> 5'-Phosphoribosyl-N-formylglycinamide + Tetrahydrofolate (R04326, EC 2.1.2.2). Catalysed by phosphoribosylglycinamide formyltransferase 1: SPAP_0097.
10-Formyltetrahydrofolate <=> Tetrahydrofolate. 10-Formyltetrahydrofolate + 5'-Phosphoribosylglycinamide <=> Tetrahydrofolate + 5'-Phosphoribosyl-N-formylglycinamide (R04325, EC 2.1.2.2). Catalysed by phosphoribosylglycinamide formyltransferase 1: SPAP_0097.
10-Formyltetrahydrofolate <=> Tetrahydrofolate. 10-Formyltetrahydrofolate + 1-(5'-Phosphoribosyl)-5-amino-4-imidazolecarboxamide <=> Tetrahydrofolate + 1-(5'-Phosphoribosyl)-5-formamido-4-imidazolecarboxamide (R04560, EC 2.1.2.3). Catalysed by phosphoribosylaminoimidazolecarboxamide formyltransferase / IMP cyclohydrolase: SPAP_0099.
Folate => Tetrahydrofolate. Tetrahydrofolate + 2 NAD+ <=> Folate + 2 NADH + 2 H+ (R00937, EC 1.5.1.3). Catalysed by dihydrofolate reductase: SPAP_1592.
Folate => Tetrahydrofolate. Tetrahydrofolate + 2 NADP+ <=> Folate + 2 NADPH + 2 H+ (R00940, EC 1.5.1.3). Catalysed by dihydrofolate reductase: SPAP_1592.
Folate <=> Dihydrofolate. Dihydrofolate + NAD+ <=> Folate + NADH + H+ (R02235, EC 1.5.1.3). Catalysed by dihydrofolate reductase: SPAP_1592.
Folate <=> Dihydrofolate. Dihydrofolate + NADP+ <=> Folate + NADPH + H+ (R02236, EC 1.5.1.3). Catalysed by dihydrofolate reductase: SPAP_1592.

Other genes on the map:
SPAP_1053: Pyruvate/2-oxoglutarate dehydrogenase complex, dihydrolipoamide dehydrogenase (E3) component,-like enzyme [K00382; EC 1.8.1.4]

Modules complete in this genome:
C1-unit interconversion, prokaryotes (M00140)
